# Cardiolipin Biosynthesis CL(20:5(5Z,8Z,11Z,14Z,17Z)/22:5(7Z,10Z,13Z,16Z,19Z)/22:6(4Z,7Z,10Z,13Z,16Z,19Z)/14:0) (SMP0255153)

Organism: Homo sapiens
Category: Metabolite Pathway / Metabolic

## Summary
Cardiolipin (CL) is an important component of the inner mitochondrial membrane where it constitutes about 20% of the total lipid composition. It is essential for the optimal function of numerous enzymes that are involved in mitochondrial energy metabolism (Wikipedia). Cardiolipin biosynthesis occurs mainly in the mitochondria, but there also exists an alternative synthesis route for CDP-diacylglycerol that takes place in the endoplasmic reticulum. This second route may supplement this pathway. All membrane-localized enzymes are coloured dark green in the image. First, dihydroxyacetone phosphate (or glycerone phosphate) from glycolysis is used by the cytosolic enzyme glycerol-3-phosphate dehydrogenase [NAD(+)] to synthesize sn-glycerol 3-phosphate. Second, the mitochondrial outer membrane enzyme glycerol-3-phosphate acyltransferase esterifies an acyl-group to the sn-1 position of sn-glycerol 3-phosphate to form 1-acyl-sn-glycerol 3-phosphate (lysophosphatidic acid or LPA). Third, the enzyme 1-acyl-sn-glycerol-3-phosphate acyltransferase converts LPA into phosphatidic acid (PA or 1,2-diacyl-sn-glycerol 3-phosphate) by esterifying an acyl-group to the sn-2 position of the glycerol backbone. PA is then transferred to the inner mitochondrial membrane to continue cardiolipin synthesis. Fourth, magnesium-dependent phosphatidate cytidylyltransferase catalyzes the conversion of PA into CDP-diacylglycerol. Fifth, CDP-diacylglycerol--glycerol-3-phosphate 3-phosphatidyltransferase synthesizes phosphatidylglycerophosphate (PGP). Sixth, phosphatidylglycerophosphatase and protein-tyrosine phosphatase dephosphorylates PGP to form phosphatidylglycerol (PG). Last, cardiolipin synthase catalyzes the synthesis of cardiolipin by transferring a phosphatidyl group from a second CDP-diacylglycerol to PG. It requires a divalent metal cation cofactor.

## Reactions among these elements
1. Dihydroxyacetone phosphate + NADH => Glycerol 3-phosphate + NAD; catalysed by Glycerol-3-phosphate dehydrogenase [NAD(+)], cytoplasmic (GPD1)
2. Eicosapentaenoyl-CoA + Glycerol 3-phosphate => Coenzyme A + LysoPA(20:5(5Z,8Z,11Z,14Z,17Z)/0:0); catalysed by Glycerol-3-phosphate acyltransferase (GPAM)
3. LysoPA(20:5(5Z,8Z,11Z,14Z,17Z)/0:0) + Clupanodonoyl-CoA => Coenzyme A + PA(20:5(5Z,8Z,11Z,14Z,17Z)/22:5(7Z,10Z,13Z,16Z,19Z)); catalysed by 1-Acyl-sn-glycerol-3-phosphate acyltransferase epsilon

## Proteins
Glycerol-3-phosphate dehydrogenase [NAD(+)], cytoplasmic (GPD1, P21695); 1-Acyl-sn-glycerol-3-phosphate acyltransferase epsilon (AGPAT5, Q9NUQ2); Phosphatidate cytidylyltransferase 2 (CDS2, O95674); CDP-diacylglycerol--glycerol-3-phosphate 3-phosphatidyltransferase, mitochondrial (PGS1, Q32NB8); Phosphatidylglycerophosphatase and protein-tyrosine phosphatase 1 (PTPMT1, Q8WUK0); Cardiolipin synthase (CRLS1, Q9UJA2); Glycerol-3-phosphate acyltransferase

## Genes in the diagram
GPAM

## Metabolites
Clupanodonoyl-CoA; Coenzyme A; Cytidine monophosphate; Cytidine triphosphate; Dihydroxyacetone phosphate; Eicosapentaenoyl-CoA; Glycerol 3-phosphate; Hydrogen Ion; LysoPA(20:5(5Z,8Z,11Z,14Z,17Z)/0:0); NAD; NADH; PA(20:5(5Z,8Z,11Z,14Z,17Z)/22:5(7Z,10Z,13Z,16Z,19Z)); PG(16:0/16:0); Phosphate; Pyrophosphate; Water

## References
PMID 16678169, PMID 21173190, PMID 22409430, PMID 18238778, PMID 24549054, PMID 7772607, PMID 14702039, PMID 17974005